Entner-Doudoroff pathway II (non-phosphorylative) in Streptococcus parasanguinis ATCC 15912
Subsystem of Generated by homology with MetaCyc database (JunGeng/Microbiota-D3), a genome-scale metabolic model of Streptococcus parasanguinis ATCC 15912. It holds 3 reactions and 3 genes.

1. glycerate 2-kinase, EC 2.7.1.165
   ATP + (R)-glycerate → 2-phospho-D-glycerate + ADP + H+  (system)
   Genes: HMPREF0833_RS04155 [WP_013903855.1]

2. enolase;phosphoglycerate enolase;phosphopyruvate hydratase, EC 4.2.1.11
   2-phospho-D-glycerate ⇌ phosphoenolpyruvate + H2O  (system)
   Genes: eno [WP_013903853.1]

3. pyruvate kinase, EC 2.7.1.40
   ADP + phosphoenolpyruvate + H+ → ATP + pyruvate  (system)
   Genes: pyk [WP_013903352.1]

Genes: HMPREF0833_RS04155, eno, pyk